Sterol Metabolism in an organism or community that the file does not name
Subsystem of BbovisT2Bo (maureencarey/paradigm), a genome-scale metabolic model of an organism or community that the file does not name. It holds 6 reactions and 2 genes.
The model file names no subsystems; reactions are grouped by the subsystem or pathway that their identifiers have in BiGG, VMH, KEGG or MetaCyc, so a group may be only a fragment of its pathway.

reaction | equation | compartment | EC | gene rule | PMID
C 22 sterol desaturase  NADP | Ergosta 5 7 24 28 trienol + H+ + NADPH + O2 -> Ergosta 5 7 22 24 28 tetraen 3beta ol + 2 H2O + NADP+ | cytoplasm | - | BBOV_IV009350-t26_1-p1 | -
Acyl CoAepisterol acyltransferase  yeast specific | 0.01 Episterol + 0.655 Hexadecenoyl-CoA (n-C16:1CoA) + 0.01 Hexacosanoyl CoA n C260CoA + 0.27 Octadecenoyl-CoA (n-C18:1CoA) + 0.02 Palmitoyl-CoA (n-C16:0CoA) + 0.03 Stearoyl-CoA (n-C18:0CoA) + 0.015 Tetradecanoyl-CoA (n-C14:0CoA) -> CoA + 0.01 Episterol ester yeast specific | cytoplasm | - | BBOV_IV004970-t26_1-p1 | -
Acyl CoAzymosterol acyltransferase  yeast specific | 0.655 Hexadecenoyl-CoA (n-C16:1CoA) + 0.01 Hexacosanoyl CoA n C260CoA + 0.27 Octadecenoyl-CoA (n-C18:1CoA) + 0.02 Palmitoyl-CoA (n-C16:0CoA) + 0.03 Stearoyl-CoA (n-C18:0CoA) + 0.015 Tetradecanoyl-CoA (n-C14:0CoA) + 0.01 Zymosterol -> CoA + 0.01 Zymosterol ester yeast specific | cytoplasm | - | BBOV_IV004970-t26_1-p1 | -
Acyl CoAergosterol acyltransferase  yeast specific | 0.01 Ergosterol + 0.655 Hexadecenoyl-CoA (n-C16:1CoA) + 0.01 Hexacosanoyl CoA n C260CoA + 0.27 Octadecenoyl-CoA (n-C18:1CoA) + 0.02 Palmitoyl-CoA (n-C16:0CoA) + 0.03 Stearoyl-CoA (n-C18:0CoA) + 0.015 Tetradecanoyl-CoA (n-C14:0CoA) -> CoA + 0.01 Ergosterol ester yeast specific | cytoplasm | - | BBOV_IV004970-t26_1-p1 | -
Acyl CoAfecosterol acyltransferase  yeast specific | 0.01 Fecosterol + 0.655 Hexadecenoyl-CoA (n-C16:1CoA) + 0.01 Hexacosanoyl CoA n C260CoA + 0.27 Octadecenoyl-CoA (n-C18:1CoA) + 0.02 Palmitoyl-CoA (n-C16:0CoA) + 0.03 Stearoyl-CoA (n-C18:0CoA) + 0.015 Tetradecanoyl-CoA (n-C14:0CoA) -> CoA + 0.01 Fecosterol ester yeast specific | cytoplasm | - | BBOV_IV004970-t26_1-p1 | -
Acyl CoAlanosterol acyltransferase  yeast specific | 0.655 Hexadecenoyl-CoA (n-C16:1CoA) + 0.01 Hexacosanoyl CoA n C260CoA + 0.01 Lanosterol + 0.27 Octadecenoyl-CoA (n-C18:1CoA) + 0.02 Palmitoyl-CoA (n-C16:0CoA) + 0.03 Stearoyl-CoA (n-C18:0CoA) + 0.015 Tetradecanoyl-CoA (n-C14:0CoA) -> CoA + 0.01 Lanosterol ester yeast specific | cytoplasm | - | BBOV_IV004970-t26_1-p1 | -